AGORA2 Neisseria sicca C2010005502: Arginine and proline metabolism
Organism: Neisseria sicca C2010005502
14 reactions and 11 genes.
Reactions are grouped by the subsystem they have in other AGORA2 strains.

reaction | equation | compartment | EC | gene rule | PMID
5-deoxyadenosine nuclosidase | 5-Deoxyadenosine + H2O => 5-deoxyribose + Adenine | cytoplasm | - | - | -
acetylornithine transaminase | N(2)-acetyl-L-ornithine + 2-Oxoglutarate <=> 2-acetamido-5-oxopentanoate + L-glutamate | cytoplasm | 2.6.1.11 | DBZ16_RS00300 | -
glutamate 5-kinase | ATP + L-glutamate => ADP + L-Glutamate 5-phosphate | cytoplasm | 2.7.2.11 | DBZ16_RS12750 | -
Glutamate-5-semialdehyde dehydrogenase, reversible | L-Glutamate 5-phosphate + H+ + NADPH <=> L-Glutamate 5-semialdehyde + NADP+ + phosphate | cytoplasm | 1.2.1.41 | DBZ16_RS02130 | -
ornithine transacetylase | N(2)-acetyl-L-ornithine + L-glutamate <=> N-acetyl-L-glutamate(2-) + Ornithine | cytoplasm | 2.3.1.35 | DBZ16_RS09710 | -
acetylglutamate kinase | N-acetyl-L-glutamate(2-) + ATP => N-acetyl-L-gamma-glutamyl phosphate(3-) + ADP | cytoplasm | 2.7.2.8 | DBZ16_RS00980 | -
Adenosylmethionine Decarboxylase | S-Adenosyl-L-methionine + H+ => S-Adenosylmethioninamine + CO2 | cytoplasm | 4.1.1.50 | DBZ16_RS08355 | -
L-Erythro-4-Hydroxyglutamate:2-Oxoglutarate Aminotransferase | 2-Oxoglutarate + erythro-4-hydroxy-L-glutamate(1-) => 4-hydroxy-2-oxoglutarate(2-) + L-glutamate | cytoplasm | 2.6.1.1 | DBZ16_RS05405 | -
2-dehydro-3-deoxy-phosphogluconate aldolase | 4-hydroxy-2-oxoglutarate(2-) <=> glyoxylate + Pyruvate | cytoplasm | 4.1.2.14 | DBZ16_RS11320 and DBZ16_RS11320 | -
methylthioadenosine nucleosidase | 5-Methylthioadenosine + H2O => 5-Methylthio-D-ribose + Adenine | cytoplasm | 3.2.2.16 | DBZ16_RS07250 and DBZ16_RS07250 | -
L-ProlineNADP+ 5-oxidoreductase | NADP+ + L-proline <=> 1-Pyrroline-5-carboxylate + 2 H+ + NADPH | cytoplasm | 1.5.1.2 | DBZ16_RS10165 | -
L-ProlineNAD+ 5-Oxidoreductase | NAD+ + L-proline => 1-Pyrroline-5-carboxylate + 2 H+ + NADH | cytoplasm | 1.5.1.2, 1.5.99.8 | DBZ16_RS10165 | -
Proline Dehydrogenase | FAD + L-proline => 1-Pyrroline-5-carboxylate + FADH2 + H+ | cytoplasm | 1.5.-.-, 1.5.99.8 | DBZ16_RS04860 | -
Proline dehydrogenase (trans-4-Hydroxy-L-proline) | trans-4-hydroxy-L-proline + FAD <=> L-1-Pyrroline-3-hydroxy-5-carboxylate + FADH2 + H+ | cytoplasm | 1.5.99.8 | DBZ16_RS04860 | -